A KEGG organism pathway
Organism: Xanthomonas citri subsp. citri 306 (Prokaryotes > Bacteria > other Gammaproteobacteria > Xanthomonas)
The steps and any description are KEGG's general ones. This genome's genes are matched to them by orthology.

## Reaction sequence 1
Step 1: beta-D-Glucose 6-phosphate => D-Glucono-1,5-lactone 6-phosphate. beta-D-Glucose 6-phosphate + NADP+ <=> D-Glucono-1,5-lactone 6-phosphate + NADPH + H+ (R02736, EC 1.1.1.363, 1.1.1.49). Catalysed by glucose-6-phosphate 1-dehydrogenase: J151_02230, J151_04259. Alternatively: beta-D-Glucose 6-phosphate + NAD+ <=> D-Glucono-1,5-lactone 6-phosphate + NADH + H+ (R10907, EC 1.1.1.363). Catalysed by glucose-6-phosphate 1-dehydrogenase: J151_02230, J151_04259.
Step 2: D-Glucono-1,5-lactone 6-phosphate => 6-Phospho-D-gluconate. D-Glucono-1,5-lactone 6-phosphate + H2O <=> 6-Phospho-D-gluconate (R02035, EC 3.1.1.31). Catalysed by 6-phosphogluconolactonase: J151_02228.
Step 3: 6-Phospho-D-gluconate => D-Ribulose 5-phosphate. 6-Phospho-D-gluconate + NADP+ <=> D-Ribulose 5-phosphate + CO2 + NADPH + H+ (R01528, EC 1.1.1.44). Catalysed by 6-phosphogluconate dehydrogenase: J151_00801. Alternatively: 6-Phospho-D-gluconate + NAD+ <=> D-Ribulose 5-phosphate + CO2 + NADH + H+ (R10221, EC 1.1.1.343). Catalysed by 6-phosphogluconate dehydrogenase: J151_00801.
Step 4: D-Ribulose 5-phosphate <=> D-Xylulose 5-phosphate (R01529, EC 5.1.3.1). Catalysed by ribulose-phosphate 3-epimerase: J151_00596.
Step 5: From the product of step 3: D-Ribulose 5-phosphate <=> D-Ribose 5-phosphate. D-Ribose 5-phosphate <=> D-Ribulose 5-phosphate (R01056, EC 5.3.1.6). Catalysed by ribose 5-phosphate isomerase A: J151_03597; ribose 5-phosphate isomerase B: J151_00286.
Step 6: D-Ribose 5-phosphate + D-Xylulose 5-phosphate <=> Sedoheptulose 7-phosphate + D-Glyceraldehyde 3-phosphate. Sedoheptulose 7-phosphate + D-Glyceraldehyde 3-phosphate <=> D-Ribose 5-phosphate + D-Xylulose 5-phosphate (R01641, EC 2.2.1.1). Catalysed by transketolase: J151_03556.
Step 7: Sedoheptulose 7-phosphate + D-Glyceraldehyde 3-phosphate <=> D-Erythrose 4-phosphate + D-Fructose 6-phosphate (R08575, EC 2.2.1.2). Catalysed by transaldolase: J151_01029.
Step 8: D-Erythrose 4-phosphate + D-Xylulose 5-phosphate <=> D-Fructose 6-phosphate + D-Glyceraldehyde 3-phosphate. D-Fructose 6-phosphate + D-Glyceraldehyde 3-phosphate <=> D-Erythrose 4-phosphate + D-Xylulose 5-phosphate (R01067, EC 2.2.1.1). Catalysed by transketolase: J151_03556.
Step 9: D-Fructose 6-phosphate <=> alpha-D-Glucose 6-phosphate. alpha-D-Glucose 6-phosphate <=> D-Fructose 6-phosphate (R13199, EC 5.3.1.9). Catalysed by glucose-6-phosphate isomerase: J151_01945.
Step 10: alpha-D-Glucose 6-phosphate <=> beta-D-Glucose 6-phosphate (R02739, EC 5.3.1.9). Catalysed by glucose-6-phosphate isomerase: J151_01945.

## Reaction sequence 2
Step 1: alpha-D-Glucose => alpha-D-Glucose 6-phosphate. ATP + alpha-D-Glucose <=> ADP + alpha-D-Glucose 6-phosphate (R01786, EC 2.7.1.2). Catalysed by glucokinase: J151_02229, J151_03256, J151_03302.
Step 2: alpha-D-Glucose 6-phosphate <=> D-Fructose 6-phosphate. Reaction R13199 (J151_01945), as in step 9 of reaction sequence 1.
Step 3: D-Fructose 6-phosphate => D-Fructose 1,6-bisphosphate. ATP + D-Fructose 6-phosphate <=> ADP + D-Fructose 1,6-bisphosphate (R00756, EC 2.7.1.11). Catalysed by ATP-dependent phosphofructokinase / diphosphate-dependent phosphofructokinase: J151_03622.
Step 4: D-Fructose 1,6-bisphosphate <=> Glycerone phosphate + D-Glyceraldehyde 3-phosphate (R01068, EC 4.1.2.13). Catalysed by fructose-bisphosphate aldolase, class I: J151_03528.
Step 5: Glycerone phosphate <=> D-Glyceraldehyde 3-phosphate. D-Glyceraldehyde 3-phosphate <=> Glycerone phosphate (R01015, EC 5.3.1.1). Catalysed by triosephosphate isomerase (TIM): J151_02887.
Step 6: D-Glyceraldehyde 3-phosphate <=> 3-Phospho-D-glyceroyl phosphate. D-Glyceraldehyde 3-phosphate + Orthophosphate + NAD+ <=> 3-Phospho-D-glyceroyl phosphate + NADH + H+ (R01061, EC 1.2.1.12). Catalysed by glyceraldehyde 3-phosphate dehydrogenase (phosphorylating): J151_03536.
Step 7: 3-Phospho-D-glyceroyl phosphate <=> 3-Phospho-D-glycerate. ATP + 3-Phospho-D-glycerate <=> ADP + 3-Phospho-D-glyceroyl phosphate (R01512, EC 2.7.2.3). Catalysed by phosphoglycerate kinase: J151_03531.
Step 8: 3-Phospho-D-glycerate <=> 2-Phospho-D-glycerate. 2-Phospho-D-glycerate <=> 3-Phospho-D-glycerate (R01518, EC 5.4.2.11). Catalysed by 2,3-bisphosphoglycerate-dependent phosphoglycerate mutase: J151_03057.
Step 9: 2-Phospho-D-glycerate <=> Phosphoenolpyruvate. 2-Phospho-D-glycerate <=> Phosphoenolpyruvate + H2O (R00658, EC 4.2.1.11). Catalysed by enolase 1/2/3: J151_01873.
Step 10: Phosphoenolpyruvate => Pyruvate. ATP + Pyruvate <=> ADP + Phosphoenolpyruvate (R00200, EC 2.7.1.40). Catalysed by pyruvate kinase: J151_03529.

## Reaction sequence 3 (genes listed for only part of it)
Step 1: Oxaloacetate + Propanoyl-CoA <=> 2-Methylcitrate. 2-Methylcitrate + CoA <=> Propanoyl-CoA + Oxaloacetate + H2O (R00931, EC 2.3.3.5). Catalysed by 2-methylcitrate synthase: J151_01272.
Step 2: 2-Methylcitrate => 2-Methyl-trans-aconitate. 2-Methylcitrate <=> 2-Methyl-trans-aconitate + H2O (R11263, EC 4.2.1.117). Catalysed by 2-methylcitrate dehydratase (2-methyl-trans-aconitate forming): J151_01273.
Step 3: 2-Methyl-trans-aconitate <=> (Z)-But-2-ene-1,2,3-tricarboxylate (R11264, EC 5.3.3.-). Catalysed by 2-methylaconitate isomerase: J151_01276.
Step 4: (Z)-But-2-ene-1,2,3-tricarboxylate <=> (2S,3R)-3-Hydroxybutane-1,2,3-tricarboxylate. (2S,3R)-3-Hydroxybutane-1,2,3-tricarboxylate <=> (Z)-But-2-ene-1,2,3-tricarboxylate + H2O (R04425, EC 4.2.1.99). Catalysed by aconitate hydratase 2 / 2-methylisocitrate dehydratase: J151_02041; aconitate hydratase A / 2-methylisocitrate dehydratase: J151_02038.
Step 5: (2S,3R)-3-Hydroxybutane-1,2,3-tricarboxylate <=> Succinate. (2S,3R)-3-Hydroxybutane-1,2,3-tricarboxylate <=> Pyruvate + Succinate (R00409, EC 4.1.3.30). Catalysed by isocitrate/methylisocitrate lyase: J151_00375; methylisocitrate lyase: J151_01271.
Step 6: Succinate <=> Fumarate. Reaction R02164. No gene is listed for this step.
Step 7: Fumarate <=> (S)-Malate. (S)-Malate <=> Fumarate + H2O (R01082, EC 4.2.1.2). Catalysed by fumarate hydratase, class I: J151_01607; fumarate hydratase, class II: J151_01694.
Step 8: (S)-Malate <=> Oxaloacetate. (S)-Malate + NAD+ <=> Oxaloacetate + NADH + H+ (R00342, EC 1.1.1.37). Catalysed by malate dehydrogenase: J151_01133.

## Reaction sequence 4
Step 1: Oxaloacetate + Acetyl-CoA <=> Citrate. Citrate + CoA <=> Acetyl-CoA + H2O + Oxaloacetate (R00351, EC 2.3.3.1, 2.3.3.5). Catalysed by citrate synthase: J151_03573; 2-methylcitrate synthase: J151_01272.
Step 2: Citrate => Isocitrate. Citrate <=> cis-Aconitate + H2O (R01325, EC 4.2.1.3). Catalysed by aconitate hydratase: J151_02038; aconitate hydratase 2 / 2-methylisocitrate dehydratase: J151_02041. Then: Isocitrate <=> cis-Aconitate + H2O (R01900, EC 4.2.1.3). Catalysed by aconitate hydratase: J151_02038; aconitate hydratase 2 / 2-methylisocitrate dehydratase: J151_02041. Alternatively: Citrate <=> Isocitrate (R01324, EC 4.2.1.3). Catalysed by aconitate hydratase: J151_02038; aconitate hydratase 2 / 2-methylisocitrate dehydratase: J151_02041.
Step 3: Isocitrate => 2-Oxoglutarate. Isocitrate + NADP+ <=> Oxalosuccinate + NADPH + H+ (R01899, EC 1.1.1.42). Catalysed by isocitrate dehydrogenase: J151_04013. Then: Oxalosuccinate <=> 2-Oxoglutarate + CO2 (R00268, EC 1.1.1.42). Catalysed by isocitrate dehydrogenase: J151_04013. Alternatively: Isocitrate + NADP+ <=> 2-Oxoglutarate + CO2 + NADPH + H+ (R00267, EC 1.1.1.42). Catalysed by isocitrate dehydrogenase: J151_04013. Alternatively: Isocitrate + NAD+ <=> 2-Oxoglutarate + CO2 + NADH + H+ (R00709, EC 1.1.1.41). Catalysed by isocitrate dehydrogenase (NAD+): J151_01173.

## Reaction sequence 5
Step 1: Acetyl-CoA + Oxaloacetate <=> Citrate. Reaction R00351 (J151_03573, J151_01272), as in step 1 of reaction sequence 4.
Step 2: Citrate => cis-Aconitate. Reaction R01325 (J151_02038, J151_02041), as in step 2 of reaction sequence 4.
Step 3: cis-Aconitate => Isocitrate. Reaction R01900 (J151_02038, J151_02041), as in step 2 of reaction sequence 4.
Step 4: Isocitrate => Glyoxylate. Isocitrate <=> Succinate + Glyoxylate (R00479, EC 4.1.3.1). Catalysed by isocitrate/methylisocitrate lyase: J151_00375.
Step 5: Acetyl-CoA + Glyoxylate <=> (S)-Malate. (S)-Malate + CoA <=> Acetyl-CoA + H2O + Glyoxylate (R00472, EC 2.3.3.9). Catalysed by malate synthase: J151_00374.
Step 6: (S)-Malate <=> Oxaloacetate. Reaction R00342 (J151_01133), as in step 8 of reaction sequence 3.

## Reaction sequence 6
Step 1: beta-D-Glucose 6-phosphate => D-Glucono-1,5-lactone 6-phosphate. Reaction R02736 (J151_02230, J151_04259), as in step 1 of reaction sequence 1.
Step 2: D-Glucono-1,5-lactone 6-phosphate => 6-Phospho-D-gluconate. Reaction R02035 (J151_02228), as in step 2 of reaction sequence 1.
Step 3: 6-Phospho-D-gluconate => 2-Dehydro-3-deoxy-6-phospho-D-gluconate. 6-Phospho-D-gluconate <=> 2-Dehydro-3-deoxy-6-phospho-D-gluconate + H2O (R02036, EC 4.2.1.12). Catalysed by phosphogluconate dehydratase: J151_02227.
Step 4: 2-Dehydro-3-deoxy-6-phospho-D-gluconate <=> D-Glyceraldehyde 3-phosphate + Pyruvate (R05605, EC 4.1.2.14). Catalysed by 2-dehydro-3-deoxyphosphogluconate aldolase / (4S)-4-hydroxy-2-oxoglutarate aldolase: J151_02226.

## Reaction sequence 7
Step 1: Glycine + Lipoylprotein <=> [Protein]-S8-aminomethyldihydrolipoyllysine + CO2 (R03425, EC 1.4.4.2). Catalysed by glycine cleavage system P protein (glycine dehydrogenase): J151_01353.
Step 2: [Protein]-S8-aminomethyldihydrolipoyllysine + Tetrahydrofolate <=> Dihydrolipoylprotein + 5,10-Methylenetetrahydrofolate + Ammonia (R04125, EC 2.1.2.10). Catalysed by glycine cleavage system T protein (aminomethyltransferase): J151_03247.
Step 3: Dihydrolipoylprotein => Lipoylprotein. Dihydrolipoylprotein + NAD+ <=> Lipoylprotein + NADH + H+ (R03815, EC 1.8.1.4). Catalysed by dihydrolipoyl dehydrogenase: J151_01685, J151_03844.
Step 4: From the substrate of step 2: Glycine + Tetrahydrofolate => Ammonia + 5,10-Methylenetetrahydrofolate. Glycine + Tetrahydrofolate + NAD+ <=> 5,10-Methylenetetrahydrofolate + Ammonia + CO2 + NADH + H+ (R01221, EC 1.4.1.27). Catalysed by glycine cleavage system P protein (glycine dehydrogenase): J151_01353; dihydrolipoyl dehydrogenase: J151_01685, J151_03844; glycine cleavage system T protein (aminomethyltransferase): J151_03247; glycine cleavage system H protein: J151_03246.

## Reaction sequence 8 (genes listed for only part of it)
Step 1: CO2 + D-Ribulose 1,5-bisphosphate => 3-Phospho-D-glycerate. Reaction R00024. No gene is listed for this step.
Step 2: 3-Phospho-D-glycerate <=> 3-Phospho-D-glyceroyl phosphate. Reaction R01512 (J151_03531), as in step 7 of reaction sequence 2.
Step 3: 3-Phospho-D-glyceroyl phosphate <=> D-Glyceraldehyde 3-phosphate. Reaction R01061 (J151_03536), as in step 6 of reaction sequence 2.
Step 4: D-Glyceraldehyde 3-phosphate <=> Glycerone phosphate. Reaction R01015 (J151_02887), as in step 5 of reaction sequence 2.
Step 5: D-Glyceraldehyde 3-phosphate + Glycerone phosphate <=> D-Fructose 1,6-bisphosphate. Reaction R01068 (J151_03528), as in step 4 of reaction sequence 2.
Step 6: D-Fructose 1,6-bisphosphate => D-Fructose 6-phosphate. D-Fructose 1,6-bisphosphate + H2O <=> D-Fructose 6-phosphate + Orthophosphate (R00762, EC 3.1.3.11). Catalysed by fructose-1,6-bisphosphatase I: J151_00238.
Step 7: D-Fructose 6-phosphate + D-Glyceraldehyde 3-phosphate <=> D-Erythrose 4-phosphate + D-Xylulose 5-phosphate. Reaction R01067 (J151_03556), as in step 8 of reaction sequence 1.
Step 8: D-Erythrose 4-phosphate + Glycerone phosphate => Sedoheptulose 1,7-bisphosphate. Sedoheptulose 1,7-bisphosphate <=> Glycerone phosphate + D-Erythrose 4-phosphate (R01829, EC 4.1.2.13). Catalysed by fructose-bisphosphate aldolase, class I: J151_03528.
Step 9: From the product of step 7: D-Erythrose 4-phosphate + D-Fructose 6-phosphate <=> Sedoheptulose 7-phosphate + D-Glyceraldehyde 3-phosphate. Reaction R08575 (J151_01029), as in step 7 of reaction sequence 1.
Step 10: From the product of step 8: Sedoheptulose 1,7-bisphosphate => Sedoheptulose 7-phosphate. Reaction R01845. No gene is listed for this step.
Step 11: Sedoheptulose 7-phosphate + D-Glyceraldehyde 3-phosphate <=> D-Ribose 5-phosphate + D-Xylulose 5-phosphate. Reaction R01641 (J151_03556), as in step 6 of reaction sequence 1.
Step 12: D-Ribose 5-phosphate <=> D-Ribulose 5-phosphate. Reaction R01056 (J151_03597, J151_00286), as in step 5 of reaction sequence 1.
Step 13: From the product of step 11: D-Xylulose 5-phosphate <=> D-Ribulose 5-phosphate. Reaction R01529 (J151_00596), as in step 4 of reaction sequence 1.
Step 14: D-Ribulose 5-phosphate => D-Ribulose 1,5-bisphosphate. Reaction R01523. No gene is listed for this step.

## Reaction sequence 9 (genes listed for only part of it)
Step 1: 3-Phospho-D-glycerate => 3-Phosphonooxypyruvate. 3-Phospho-D-glycerate + NAD+ <=> 3-Phosphonooxypyruvate + NADH + H+ (R01513, EC 1.1.1.95). Catalysed by D-3-phosphoglycerate dehydrogenase / 2-oxoglutarate reductase: J151_00135, J151_02000.
Step 2: 3-Phosphonooxypyruvate => O-Phospho-L-serine. O-Phospho-L-serine + 2-Oxoglutarate <=> 3-Phosphonooxypyruvate + L-Glutamate (R04173, EC 2.6.1.52). Catalysed by phosphoserine aminotransferase: J151_01801.
Step 3: O-Phospho-L-serine => L-Serine. Reaction R00582. No gene is listed for this step.

## Reaction sequence 10 (genes listed for only part of it)
Step 1: Phosphoenolpyruvate => Oxaloacetate. Orthophosphate + Oxaloacetate <=> H2O + Phosphoenolpyruvate + CO2 (R00345, EC 4.1.1.31). Catalysed by phosphoenolpyruvate carboxylase: J151_00933.
Step 2: Oxaloacetate <=> (S)-Malate. Reaction R00343. No gene is listed for this step.
Step 3: (S)-Malate <=> Pyruvate + CO2. (S)-Malate + NADP+ <=> Pyruvate + CO2 + NADPH + H+ (R00216, EC 1.1.1.40). Catalysed by malate dehydrogenase (oxaloacetate-decarboxylating)(NADP+): J151_03656.
Step 4: Pyruvate => Phosphoenolpyruvate. Reaction R00206. No gene is listed for this step.

## Further reactions
- Acetyl-CoA => Malonyl-CoA. ATP + Acetyl-CoA + HCO3- <=> ADP + Orthophosphate + Malonyl-CoA (R00742, EC 6.4.1.2). Catalysed by acetyl-CoA carboxylase, biotin carboxylase subunit: J151_00651; acetyl-CoA carboxylase carboxyl transferase subunit alpha: J151_01551; acetyl-CoA carboxylase carboxyl transferase subunit beta: J151_02895; acetyl-CoA carboxylase biotin carboxyl carrier protein: J151_00653.
- 3-Hydroxypropionyl-CoA => Propenoyl-CoA. 3-Hydroxypropionyl-CoA <=> Propenoyl-CoA + H2O (R03045, EC 4.2.1.17). Catalysed by 3-hydroxyacyl-CoA dehydrogenase / enoyl-CoA hydratase / 3-hydroxybutyryl-CoA epimerase: J151_01462.
- Crotonoyl-CoA <=> (S)-3-Hydroxybutanoyl-CoA. (S)-3-Hydroxybutanoyl-CoA <=> Crotonoyl-CoA + H2O (R03026, EC 4.2.1.150, 4.2.1.17). Catalysed by short-chain-enoyl-CoA hydratase: J151_01736; 3-hydroxyacyl-CoA dehydrogenase / enoyl-CoA hydratase / 3-hydroxybutyryl-CoA epimerase: J151_01462.
- (S)-3-Hydroxybutanoyl-CoA <=> Acetoacetyl-CoA. (S)-3-Hydroxybutanoyl-CoA + NAD+ <=> Acetoacetyl-CoA + NADH + H+ (R01975, EC 1.1.1.35). Catalysed by 3-hydroxyacyl-CoA dehydrogenase / enoyl-CoA hydratase / 3-hydroxybutyryl-CoA epimerase: J151_01462; 3-hydroxyacyl-CoA dehydrogenase: J151_02172.
- Acetoacetyl-CoA <=> Acetyl-CoA. 2 Acetyl-CoA <=> CoA + Acetoacetyl-CoA (R00238, EC 2.3.1.9). Catalysed by acetyl-CoA C-acetyltransferase: J151_00330, J151_01493.
- Pyruvate => Phosphoenolpyruvate. ATP + Pyruvate + H2O <=> AMP + Phosphoenolpyruvate + Orthophosphate (R00199, EC 2.7.9.2). Catalysed by pyruvate, water dikinase: J151_02200.
- Succinate <=> Succinyl-CoA. ATP + Succinate + CoA <=> ADP + Orthophosphate + Succinyl-CoA (R00405, EC 6.2.1.5). Catalysed by succinyl-CoA synthetase alpha subunit: J151_03421; succinyl-CoA synthetase beta subunit: J151_03422.
- Acetoacetyl-CoA <=> (R)-3-Hydroxybutanoyl-CoA. (R)-3-Hydroxybutanoyl-CoA + NADP+ <=> Acetoacetyl-CoA + NADPH + H+ (R01977, EC 1.1.1.36). Catalysed by acetoacetyl-CoA reductase: J151_02573, J151_03674.
- Hydrogen peroxide => Oxygen. 2 Hydrogen peroxide <=> Oxygen + 2 H2O (R00009, EC 1.11.1.6). Catalysed by catalase: J151_01350, J151_04168, J151_04208.
- Glycine => L-Serine. 5,10-Methylenetetrahydrofolate + Glycine + H2O <=> Tetrahydrofolate + L-Serine (R00945, EC 2.1.2.1). Catalysed by glycine hydroxymethyltransferase: J151_00866.
- Acetate => Acetyl-CoA. ATP + Acetate + CoA <=> AMP + Diphosphate + Acetyl-CoA (R00235, EC 6.2.1.1). Catalysed by acetyl-CoA synthetase: J151_04359.
- 10-Formyltetrahydrofolate => 5,10-Methenyltetrahydrofolate. 5,10-Methenyltetrahydrofolate + H2O <=> 10-Formyltetrahydrofolate + H+ (R01655, EC 3.5.4.9). Catalysed by methylenetetrahydrofolate dehydrogenase (NADP+) / methenyltetrahydrofolate cyclohydrolase: J151_02461.
- 5,10-Methenyltetrahydrofolate => 5,10-Methylenetetrahydrofolate. 5,10-Methylenetetrahydrofolate + NADP+ <=> 5,10-Methenyltetrahydrofolate + NADPH (R01220, EC 1.5.1.5). Catalysed by methylenetetrahydrofolate dehydrogenase (NADP+) / methenyltetrahydrofolate cyclohydrolase: J151_02461.
- 5,10-Methylenetetrahydrofolate => 5-Methyltetrahydrofolate. 5-Methyltetrahydrofolate + NAD+ <=> 5,10-Methylenetetrahydrofolate + NADH + H+ (R07168, EC 1.5.1.54). Catalysed by methylenetetrahydrofolate reductase (NADH): J151_00450, J151_00916.
- 3-Oxopropanoate => Acetyl-CoA. 3-Oxopropanoate + CoA + NAD+ <=> Acetyl-CoA + CO2 + NADH + H+ (R00705, EC 1.2.1.18, 1.2.1.27). Catalysed by malonate-semialdehyde dehydrogenase (acetylating) / methylmalonate-semialdehyde dehydrogenase: J151_01456.
- 3-Oxopropanoate => Acetyl-CoA. 3-Oxopropanoate + CoA + NADP+ <=> Acetyl-CoA + CO2 + NADPH + H+ (R00706, EC 1.2.1.18). Catalysed by malonate-semialdehyde dehydrogenase (acetylating) / methylmalonate-semialdehyde dehydrogenase: J151_01456.
- 2-Dehydro-3-deoxy-D-gluconate => 2-Dehydro-3-deoxy-6-phospho-D-gluconate. ATP + 2-Dehydro-3-deoxy-D-gluconate <=> ADP + 2-Dehydro-3-deoxy-6-phospho-D-gluconate (R01541, EC 2.7.1.45). Catalysed by 2-dehydro-3-deoxygluconokinase: J151_00258.
- O-Acetyl-L-serine + Hydrogen sulfide => L-Cysteine. O-Acetyl-L-serine + Hydrogen sulfide <=> L-Cysteine + Acetate (R00897, EC 2.5.1.47). Catalysed by cysteine synthase: J151_03525.
- D-Ribose 5-phosphate <=> 5-Phospho-alpha-D-ribose 1-diphosphate. ATP + D-Ribose 5-phosphate <=> AMP + 5-Phospho-alpha-D-ribose 1-diphosphate (R01049, EC 2.7.6.1). Catalysed by ribose-phosphate pyrophosphokinase: J151_01076.
- Pyruvate => Acetyl-CoA. Pyruvate + CoA + NAD+ <=> Acetyl-CoA + CO2 + NADH + H+ (R00209, EC 1.2.1.104). Catalysed by pyruvate dehydrogenase E1 component: J151_00698; dihydrolipoyl dehydrogenase: J151_01685, J151_03844; pyruvate dehydrogenase E2 component (dihydrolipoyllysine-residue acetyltransferase): J151_03846.
- 2-Oxoglutarate => Succinyl-CoA. 2-Oxoglutarate + CoA + NAD+ <=> Succinyl-CoA + CO2 + NADH + H+ (R08549, EC 1.2.1.105). Catalysed by 2-oxoglutarate dehydrogenase E1 component: J151_01687; dihydrolipoyl dehydrogenase: J151_01685, J151_03844; 2-oxoglutarate dehydrogenase E2 component (dihydrolipoamide succinyltransferase): J151_01686.
- alpha-D-Glucose 6-phosphate <=> beta-D-Fructose 6-phosphate (R02740, EC 5.3.1.9). Catalysed by glucose-6-phosphate isomerase: J151_01945.
- L-Serine => Ammonia + Pyruvate. L-Serine <=> Pyruvate + Ammonia (R00220, EC 4.3.1.17, 4.3.1.19). Catalysed by L-serine dehydratase: J151_03222; threonine dehydratase: J151_00501, J151_03640.
- D-Gluconic acid => 6-Phospho-D-gluconate. ATP + D-Gluconic acid <=> ADP + 6-Phospho-D-gluconate (R01737, EC 2.7.1.12). Catalysed by gluconokinase: J151_04380.
- Formaldehyde => Formate. S-Formylglutathione + H2O <=> Formate + Glutathione (R00527, EC 3.1.2.12). Catalysed by S-formylglutathione hydrolase: J151_00859.
- Formaldehyde => Formate. Glutathione + Formaldehyde <=> S-(Hydroxymethyl)glutathione (R06982, EC 4.4.1.22). Catalysed by S-(hydroxymethyl)glutathione synthase: J151_00858.
- Formaldehyde => Formate. S-(Hydroxymethyl)glutathione + NAD+ <=> S-Formylglutathione + NADH + H+ (R06983, EC 1.1.1.284). Catalysed by S-(hydroxymethyl)glutathione dehydrogenase / alcohol dehydrogenase: J151_00773, J151_00857.
- D-Glucono-1,5-lactone => D-Gluconic acid. D-Glucono-1,5-lactone + H2O <=> D-Gluconic acid (R01519, EC 3.1.1.17). Catalysed by gluconolactonase: J151_00670, J151_04429.

This pathway is Carbon metabolism - Xanthomonas citri subsp. citri 306.
KEGG pathway xct01200
Class: Pathway map

Carbon metabolism is the most basic aspect of life. This map presents an overall view of central carbon metabolism, where the number of carbons is shown for each compound denoted by a circle, excluding a cofactor (CoA, CoM, THF, or THMPT) that is replaced by an asterisk. The map contains carbon utilization pathways of glycolysis (map00010), pentose phosphate pathway (map00030), and citrate cycle (map00020), and six known carbon fixation pathways (map00710 and map00720) as well as some pathways of methane metabolism (map00680). The six carbon fixation pathways are: (1) reductive pentose phosphate cycle (Calvin cycle) in plants and cyanobacteria that perform oxygenic photosynthesis, (2) reductive citrate cycle in photosynthetic green sulfur bacteria and some chemolithoautotrophs, (3) 3-hydroxypropionate bi-cycle in photosynthetic green nonsulfur bacteria, two variants of 4-hydroxybutyrate pathways in Crenarchaeota called (4) hydroxypropionate-hydroxybutyrate cycle and (5) dicarboxylate-hydroxybutyrate cycle, and (6) reductive acetyl-CoA pathway in methanogenic bacteria.

## Modules complete in this genome
- Citrate cycle, first carbon oxidation, oxaloacetate => 2-oxoglutarate (M00010)
- Citrate cycle, second carbon oxidation, 2-oxoglutarate => oxaloacetate (M00011)
- Glyoxylate cycle (M00012)
- Glycolysis, core module involving three-carbon compounds (M00002)
- Pentose phosphate pathway (Pentose phosphate cycle) (M00004)
- PRPP biosynthesis, ribose-5P => PRPP (M00005)
- Pentose phosphate pathway, oxidative phase, glucose-6P => ribulose-5P (M00006)
- Glycolysis (Embden-Meyerhof pathway), glucose => pyruvate (M00001)
- Pentose phosphate pathway, non-oxidative phase, fructose-6P => ribose-5P (M00007)
- Entner-Doudoroff pathway, glucose-6P => glyceraldehyde-3P + pyruvate (M00008)
- Glycine cleavage system (M00621)
- CAM (Crassulacean acid metabolism), dark (M00168)
- Pyruvate oxidation, pyruvate => acetyl-CoA (M00307)
- Methylcitrate cycle (M00982)
